De Novo Triacylglycerol Biosynthesis TG(21:0/18:0/i-20:0) (SMP0035429, PW036331)

Organism: Homo sapiens
Category: Metabolic

Reactions
1. NADH + Dihydroxyacetone phosphate + Hydrogen Ion => NAD + Glycerol 3-phosphate; catalyst: Glycerol-3-phosphate dehydrogenase [NAD(+)], cytoplasmic (GPD1)
2. Heneicosanoyl-CoA + Glycerol 3-phosphate => Coenzyme A + LPA(21:0/0:0); catalyst: Glycerol-3-phosphate acyltransferase 1, mitochondrial (GPAM)
3. Stearoyl-CoA + LPA(21:0/0:0) => Coenzyme A + PA(21:0/18:0); catalyst: 1-acyl-sn-glycerol-3-phosphate acyltransferase alpha (AGPAT1)
4. Water + PA(21:0/18:0) => DG(21:0/18:0/0:0) + Phosphate; catalyst: Phosphatidate phosphatase LPIN1 (LPIN1)
5. DG(21:0/18:0/0:0) + Isoeicosanoyl-CoA => Coenzyme A + TG(21:0/18:0/i-20:0); catalyst: Diacylglycerol O-acyltransferase 1 (DGAT1)

Linked pathways
Glycolysis via Dihydroxyacetone phosphate

Proteins
Glycerol-3-phosphate acyltransferase 1, mitochondrial (GPAM, Q9HCL2); Glycerol-3-phosphate dehydrogenase [NAD(+)], cytoplasmic (GPD1, P21695); 1-acyl-sn-glycerol-3-phosphate acyltransferase alpha (AGPAT1, Q99943); Diacylglycerol O-acyltransferase 1 (DGAT1, O75907); Phosphatidate phosphatase LPIN1 (LPIN1, Q14693)

Metabolites
Coenzyme A; DG(21:0/18:0/0:0); Dihydroxyacetone phosphate; Glycerol 3-phosphate; Heneicosanoyl-CoA; Hydrogen Ion; Isoeicosanoyl-CoA; LPA(21:0/0:0); NAD; NADH; PA(21:0/18:0); Phosphate; Stearoyl-CoA; TG(21:0/18:0/i-20:0); Water

Summary
A triglyceride (TG, triacylglycerol, TAG, or triacylglyceride) is an ester derived from glycerol and three fatty acids. Triglycerides are the main constituents of body fat in humans and other animals, as well as vegetable fat. They are also present in the blood to enable the bidirectional transference of adipose fat and blood glucose from the liver, and are a major component of human skin oils. (Wikipedia) De novo biosynthesis of triglycerides is also known as the phosphatidic acid pathway, and it is mainly associated with the liver and adipose tissue. All membrane-localized enzymes are coloured dark green in the image. First, dihydroxyacetone phosphate (or glycerone phosphate) from glycolysis is used by the cytosolic enzyme glycerol-3-phosphate dehydrogenase [NAD(+)] to synthesize sn-glycerol 3-phosphate. Second, the mitochondrial outer membrane enzyme glycerol-3-phosphate acyltransferase esterifies an acyl-group to the sn-1 position of sn-glycerol 3-phosphate to form 1-acyl-sn-glycerol 3-phosphate (lysophosphatidic acid or LPA). The next three steps are localized to the endoplasmic reticulum membrane. The enzyme 1-acyl-sn-glycerol-3-phosphate acyltransferase converts LPA into phosphatidic acid (1,2-diacyl-sn-glycerol 3-phosphate) by esterifying an acyl-group to the sn-2 position of the glycerol backbone. Next, magnesium-dependent phosphatidate phosphatase catalyzes the conversion of phosphatidic acid into diacylglycerol. Last, the enzyme diacylglycerol O-acyltransferase synthesizes triacylglycerol from diacylglycerol and a fatty acyl-CoA.

References
PMID 18238778, PMID 21873652, PMID 16214399, PMID 8944226, PMID 24549054, PMID 7772607, PMID 14702039, PMID 17974005